00340 - Histidine metabolism in an organism or community that the file does not name
Subsystem of Geobacillus thermoglucosidasius genome-scale model (biosustain/p-thermo), a genome-scale metabolic model of an organism or community that the file does not name. It holds 8 reactions and 9 genes.

1. 1-(5-phospho-D-ribosyl)-ATP:diphosphate phospho-alpha-D-ribosyl-transferase (ATPPRT), EC 2.4.2.17
   5-Phospho-alpha-D-ribose 1-diphosphate + ATP → Pyrophosphate + Phosphoribosyl-ATP  (cytosol)
   Genes: RTMO05097

2. Phosphoribosyl-ATP pyrophosphohydrolase (PRATPP), EC 3.6.1.31
   H2O + Phosphoribosyl-ATP → Pyrophosphate + H+ + Phosphoribosyl-AMP  (cytosol)
   Genes: RTMO04005

3. 1-(5-phospho-D-ribosyl)-AMP 1,6-hydrolase (PRAMPC), EC 3.5.4.19
   H2O + Phosphoribosyl-AMP → 5-(5-Phospho-D-ribosylaminoformimino)-1-(5-phosphoribosyl)-  (cytosol)
   Genes: RTMO04005

4. N-(5-phospho-D-ribosylformimino)-5-amino-1- (5-phospho-D-ribosyl)-4-imidazolecarboxamide ketol-isomerase (PRMICI), EC 5.3.1.16
   5-(5-Phospho-D-ribosylaminoformimino)-1-(5-phosphoribosyl)- ⇌ N-(5'-Phospho-D-1'-ribulosylformimino)-5-amino-1-(5''-phospho-D-  (cytosol)
   Genes: RTMO04007

5. Imidazole-glycerol-3-phosphate synthase (IG3PS), EC 4.1.3.-, 2.4.2.-
   N-(5'-Phospho-D-1'-ribulosylformimino)-5-amino-1-(5''-phospho-D- + L-Glutamine → L-Glutamate + H+ + D-erythro-1-(Imidazol-4-yl)glycerol + 1-(5'-Phosphoribosyl)-5-amino-4-imidazolecarboxamide  (cytosol)
   Genes: RTMO04006 or RTMO05095

6. D-erythro-1-(Imidazol-4-yl)glycerol 3-phosphate hydro-lyase (IGPDH), EC 4.2.1.19
   D-erythro-1-(Imidazol-4-yl)glycerol → H2O + 3-(Imidazol-4-yl)-2-oxopropyl  (cytosol)
   Genes: RTMO05096

7. 5-Amino-2-oxopentanoate:2-oxoglutarate aminotransferase (HSTPT), EC 2.6.1.9
   L-Glutamate + 3-(Imidazol-4-yl)-2-oxopropyl → 2-Oxoglutarate + L-Histidinol  (cytosol)
   Genes: RTMO03795

8. L-histidinol-phosphate phosphohydrolase (HISTP), EC 3.1.3.15
   H2O + L-Histidinol → L-Histidinol + H+ + Orthophosphate  (cytosol)
   Genes: RTMO02254 or RTMO00765